Organism: Escherichia coli str. K-12 substr. MG1655
Category: Metabolite Pathway / Metabolic
Propagated by homology from SMP0631048

Summary
Phospholipids are membrane components in E. coli. The major phospholipids of E. coli are phosphatidylethanolamine, phosphatidylglycerol, and cardiolipin. All phospholipids contain sn-glycerol-3-phosphate esterified with fatty acids at the sn-1 and sn-2 positions. The reaction starts from a glycerone phosphate (dihydroxyacetone phosphate) produced in glycolysis. The glycerone phosphate is transformed into an sn-glycerol 3-phosphate (glycerol 3 phosphate) by NADPH-driven glycerol-3-phosphate dehydrogenase. sn-Glycerol 3-phosphate is transformed to a 1-acyl-sn-glycerol 3-phosphate (lysophosphatidic acid). This can be achieved by an sn-glycerol-3-phosphate acyltransferase that interacts either with a long-chain acyl-CoA or with an acyl-[acp]. The 1-acyl-sn-glycerol 3-phosphate is transformed into a 1,2-diacyl-sn-glycerol 3-phosphate (phosphatidic acid) through a 1-acylglycerol-3-phosphate O-acyltransferase. This compound is then converted into a CPD-diacylglycerol through a CTP phosphatidate cytididyltransferase. CPD-diacylglycerol can be transformed either into an L-1-phosphatidylserine or an L-1-phosphatidylglycerol-phosphate through a phosphatidylserine synthase or a phosphatidylglycerophosphate synthase, respectively. The L-1-phosphatidylserine transforms into L-1-phosphatidylethanolamine through a phosphatidylserine decarboxylase. On the other hand, L-1-phosphatidylglycerol-phosphate gets transformed into an L-1-phosphatidyl-glycerol through a phosphatidylglycerophosphatase. These 2 products combine to produce a cardiolipin and an ethanolamine. The L-1 phosphatidyl-glycerol can also interact with cardiolipin synthase resulting in a glycerol and a cardiolipin.

Pathway: Cardiolipin Biosynthesis CL(19:1(9Z)/10:0/19:1(9Z)/10:0) (SMP0672538)